Fructose and mannose metabolism in Caldicellulosiruptor bescii DSM 6725
Subsystem of KBase model GCF_000022325.1, a genome-scale metabolic model of Caldicellulosiruptor bescii DSM 6725. It holds 12 reactions and 15 genes.
The model file names no subsystems; reactions are grouped by the subsystem or pathway that their identifiers have in BiGG, VMH, KEGG or MetaCyc, so a group may be only a fragment of its pathway.

- ATP + D-fructose-1-phosphate ⇌ ADP + H+ + D-fructose-1,6-bisphosphate in the cytosol. ATP:D-fructose-1-phosphate 6-phosphotransferase (EC 2.7.1.56), encoded by pfkB.
- NADPH + H+ + L-Sorbose 1P ⇌ NADP + Sorbitol 6-phosphate in the cytosol. rxn02313 (EC 1.1.1.-), encoded by ATHE_RS03480.
- NAD + Sorbitol 6-phosphate ⇌ NADH + H+ + D-fructose-6-phosphate in the cytosol. D-sorbitol-6-phosphate:NAD 2-oxidoreductase (EC 1.1.1.140), encoded by srlD.
- D-fructose-1-phosphate ⇌ Glycerone-phosphate + D-Glyceraldehyde in the cytosol. D-Fructose 1-phosphate D-glyceraldehyde-3-phosphate-lyase (EC 4.1.2.13), encoded by ATHE_RS12035 and ATHE_RS10030 and fba.
- L-Rhamnulose 1-phosphate ⇌ Glycerone-phosphate + L-Lactaldehyde in the cytosol. L-Rhamnulose-1-phosphate lactaldehyde-lyase (EC 4.1.2.19), encoded by ATHE_RS03465.
- NAD + Sorbitol ⇌ NADH + H+ + D-Fructose in the cytosol. D-Glucitol:NAD+ 2-oxidoreductase (EC 1.1.1.124, 1.1.1.138, 1.1.1.14), encoded by ATHE_RS02655.
- L-Fucose ⇌ L-Fuculose in the cytosol. L-fucose aldose-ketose-isomerase (EC 5.3.1.25, 5.3.1.3), encoded by ATHE_RS10410.
- L-Rhamnose ⇌ L-Rhamnulose in the cytosol. L-Rhamnose ketol-isomerase (EC 5.3.1.14), encoded by ATHE_RS03515.
- ATP + L-Rhamnulose ⇌ ADP + H+ + L-Rhamnulose 1-phosphate in the cytosol. ATP:L-rhamnulose 1-phosphotransferase (EC 2.7.1.5), encoded by ATHE_RS04210.
- D-mannose-6-phosphate ⇌ D-Mannose1-phosphate in the cytosol. D-Mannose 6-phosphate 1,6-phosphomutase (EC 5.4.2.8), encoded by ATHE_RS01145 and ATHE_RS08805.
- GTP + D-Mannose1-phosphate ⇌ PPi + GDP-mannose in the cytosol. GTP:alpha-D-mannose-1-phosphate guanylyltransferase (EC 2.7.7.13), encoded by ATHE_RS01145.
- GDP + D-Mannose1-phosphate ⇌ Phosphate + GDP-mannose in the cytosol. GDP:D-mannose-1-phosphate guanylyltransferase (EC 2.7.7.22), encoded by ATHE_RS07335 and ATHE_RS01920.

Genes: ATHE_RS01145, pfkB, ATHE_RS04210, srlD, ATHE_RS03480, ATHE_RS12035, ATHE_RS10030, fba, ATHE_RS07335, ATHE_RS01920, ATHE_RS02655, ATHE_RS10410, ATHE_RS03515, ATHE_RS03465, ATHE_RS08805